Cardiolipin Biosynthesis CL(15:0/i-20:0/i-21:0/24:0) (SMP0205582)

Organism: Homo sapiens
Category: Metabolite Pathway / Metabolic

Summary:
Cardiolipin (CL) is an important component of the inner mitochondrial membrane where it constitutes about 20% of the total lipid composition. It is essential for the optimal function of numerous enzymes that are involved in mitochondrial energy metabolism (Wikipedia). Cardiolipin biosynthesis occurs mainly in the mitochondria, but there also exists an alternative synthesis route for CDP-diacylglycerol that takes place in the endoplasmic reticulum. This second route may supplement this pathway. All membrane-localized enzymes are coloured dark green in the image. First, dihydroxyacetone phosphate (or glycerone phosphate) from glycolysis is used by the cytosolic enzyme glycerol-3-phosphate dehydrogenase [NAD(+)] to synthesize sn-glycerol 3-phosphate. Second, the mitochondrial outer membrane enzyme glycerol-3-phosphate acyltransferase esterifies an acyl-group to the sn-1 position of sn-glycerol 3-phosphate to form 1-acyl-sn-glycerol 3-phosphate (lysophosphatidic acid or LPA). Third, the enzyme 1-acyl-sn-glycerol-3-phosphate acyltransferase converts LPA into phosphatidic acid (PA or 1,2-diacyl-sn-glycerol 3-phosphate) by esterifying an acyl-group to the sn-2 position of the glycerol backbone. PA is then transferred to the inner mitochondrial membrane to continue cardiolipin synthesis. Fourth, magnesium-dependent phosphatidate cytidylyltransferase catalyzes the conversion of PA into CDP-diacylglycerol. Fifth, CDP-diacylglycerol--glycerol-3-phosphate 3-phosphatidyltransferase synthesizes phosphatidylglycerophosphate (PGP). Sixth, phosphatidylglycerophosphatase and protein-tyrosine phosphatase dephosphorylates PGP to form phosphatidylglycerol (PG). Last, cardiolipin synthase catalyzes the synthesis of cardiolipin by transferring a phosphatidyl group from a second CDP-diacylglycerol to PG. It requires a divalent metal cation cofactor.

References:
PMID 16678169, PMID 21173190, PMID 22409430, PMID 16460752, PMID 24549054, PMID 7772607, PMID 14702039, PMID 17974005